Polyketide sugar unit biosynthesis - Shigella dysenteriae Sd197
KEGG pathway sdy00523
Organism: Shigella dysenteriae Sd197 (Prokaryotes > Bacteria > Enterobacteria > Shigella)
Genes are placed on KEGG's reference pathway by orthology. The organism may not use every step.
Class: Metabolism > Metabolism of terpenoids and polyketides

dTDP-L-Rha biosynthesis, Glc-1P => dTDP-L-Rha (module M00793, complete in this genome):
1) D-Glucose 1-phosphate => dTDP-glucose. dTTP + D-Glucose 1-phosphate <=> Diphosphate + dTDP-glucose (R02328, EC 2.7.7.24). Catalysed by glucose-1-phosphate thymidylyltransferase: rfbA (SDY_2206), rffH (SDY_3959).
2) dTDP-glucose => dTDP-4-oxo-6-deoxy-D-glucose. dTDP-glucose <=> dTDP-4-oxo-6-deoxy-D-glucose + H2O (R06513, EC 4.2.1.46). Catalysed by dTDP-glucose 4,6-dehydratase: rfbB (SDY_2204).
3) dTDP-4-oxo-6-deoxy-D-glucose <=> dTDP-4-dehydro-beta-L-rhamnose (R06514, EC 5.1.3.13). Catalysed by dTDP-4-dehydrorhamnose 3,5-epimerase: rfbC (SDY_2207).
4) dTDP-4-dehydro-beta-L-rhamnose => dTDP-L-rhamnose. dTDP-L-rhamnose + NADP+ <=> dTDP-4-dehydro-beta-L-rhamnose + NADPH + H+ (R02777, EC 1.1.1.133). Catalysed by dTDP-4-dehydrorhamnose reductase: rfbD (SDY_2205).

Modules complete in this genome:
- dTDP-L-Rha biosynthesis, Glc-1P => dTDP-L-Rha (M00793)
